superpathway of chorismate metabolism in uncultured Coprococcus sp.
Subsystem of 458253.0 (lanl/friendlyNets), a genome-scale metabolic model of uncultured Coprococcus sp.. It holds 4 reactions and 1 gene.
The model file names no subsystems; reactions are grouped by the subsystem or pathway that their identifiers have in BiGG, VMH, KEGG or MetaCyc, so a group may be only a fragment of its pathway.

1. GTP 7,8-8,9-dihydrolase, EC 3.5.4.16
   H2O + GTP -> Formate + H+ + 7,8-Dihydroneopterin 3'-triphosphate  (cytosol)
   Genes: SCH71933.1

2. 1,4-dihydroxy-2-naphthoate octaprenyltransferase, EC 2.5.1.74
   1-4-Dihydroxy-2-naphthoate + Farnesylfarnesylgeraniol -> 2-Demethylmenaquinol 8 + CO2 + PPi  (cytosol)

3. S-adenosylmethione:2-demthylmenaquinole methyltransferase (menaquinone 8), EC 2.1.1.163
   S-Adenosyl-L-methionine + 2-Demethylmenaquinol 8 -> S-Adenosyl-homocysteine + H+ + Menaquinol 8  (cytosol)

4. 5-demethylubiquinone-8 methyltransferase, EC 2.1.1.64
   S-Adenosyl-L-methionine + 2-Octaprenyl-3-methyl-5-hydroxy-6-methoxy-1,4-benzoquinone -> S-Adenosyl-homocysteine + H+ + Ubiquinol-8  (cytosol)